Lactobacillus kefiri DSM 20587 = JCM 5818 (Tjmoutinho/Lactobacillus): Terpenoid backbone biosynthesis
Organism: Lentilactobacillus kefiri DSM 20587 = JCM 5818
6 reactions and 4 genes.
The model file names no subsystems; reactions are grouped by the subsystem or pathway that their identifiers have in BiGG, VMH, KEGG or MetaCyc, so a group may be only a fragment of its pathway.

reaction | equation | compartment | EC | gene rule | PMID
rxn03908_c: ATP:4-(Cytidine 5'-diphospho)-2-C-methyl-D-erythritol 2-phosphotransferase | ATP + 4--cytidine5-diphospho-2-C-methyl-D-erythritol ⇌ ADP + H+ + 2-phospho-4--cytidine5-diphospho-2-C-methyl-D-erythritol | cytosol | 2.7.1.148 | 1423764_._5_._peg_._2013 | -
rxn01607_c: ATP:(R)-mevalonate 5-phosphotransferase | ATP + Mevalonic acid ⇌ ADP + H+ + 5-phosphomevalonate | cytosol | 2.7.1.36 | 1423764_._5_._peg_._920 | -
rxn02322_c: ATP:(R)-5-phosphomevalonate phosphotransferase | ATP + H+ + 5-phosphomevalonate → ADP + 5-diphosphomevalonate | cytosol | 2.7.4.2 | - | -
rxn00829_c: ATP:(R)-5-diphosphomevalonate carboxy-lyase (adding ATP; isopentenyl-diphosphate-forming) | ATP + 5-diphosphomevalonate → ADP + Phosphate + CO2 + Isopentenyldiphosphate | cytosol | 4.1.1.33 | - | -
rxn09345_c: Undecaprenyl diphosphate synthase | 8 Isopentenyldiphosphate + Farnesyldiphosphate ⇌ 8 PPi + 8 H+ + Bactoprenyl diphosphate | cytosol | 2.5.1.31 | 1423764_._5_._peg_._1952 | -
rxn01500_c: (R)-Mevalonate:NAD+ oxidoreductase (CoA-acetylating) | 2 NAD + CoA + Mevalonic acid ⇌ 2 NADH + 2 H+ + HMG-CoA | cytosol | 1.1.1.88 | 1423764_._5_._peg_._2004 | -